One subsystem of AGORA2 Escherichia coli 96 0497, a genome-scale metabolic model of Escherichia coli 96 0497, version 2.01: 13 reactions and 21 genes.

1. S-Alkyl-L-cysteine S-oxide alkyl-sulfenate-lyase
   S-Alkyl-L-cysteine S-oxide <=> 2-aminoacrylic acid + Alkyl sulfenate  (cytosol)
   Genes: WP_001315867.1 or EC960497_RS07635

2. Adenosine phosphosulfate reductase (Menaquinol), EC 1.8.4.8
   Menaquinol 8 + Phosphoadenosine phosphosulfate => 2 H+ + Menaquinone 8 + adenosine 3,5-bismonophosphate(4-) + Sulfite  (cytosol)
   Genes: 869677.4.2891_12.peg

3. sulfite reductase (NADPH2), EC 1.8.1.2
   5 H+ + 3 NADPH + Sulfite => 3 H2O + Hydrogen sulfide + 3 NADP+  (cytosol)
   Genes: 869677.4.2892_14.peg or 869677.4.2893_15.peg

4. Thiosulfate thiol sulfurtransferase
   2 Reduced glutathione + thiosulfate(2-) <=> Oxidized glutathione + Hydrogen sulfide + Sulfite  (cytosol)
   Genes: WP_000144602.1
   MetaNetX MNXR84885

5. Thiosulfate Sulfurtransferase, EC 2.8.1.1
   hydrogen cyanide + thiosulfate(2-) <=> H+ + Sulfite + thiocyanate  (cytosol)
   Genes: EC960497_RS05720
   MetaNetX MNXR68599

6. thiol-containing-reductant:hydroperoxide oxidoreductase
   2 Aryl thiol + Hydroperoxide <=> H2O + alcohol + Oxidized thiol-containing reductant (R-S-S-R)  (cytosol)
   Genes: WP_001068682.1

7. S-Methyl-3-phospho-1-thio-D-glycerate phosphohydrolase
   H2O + S-Methyl-3-phospho-1-thio-D-glycerate <=> H+ + S-Methyl-1-thio-D-glycerate + phosphate  (cytosol)
   Genes: EC960497_RS05910 or WP_001031706.1

8. Sulfoacetaldehyde acetyltransferase, EC 2.3.3.15
   phosphate + Sulfoacetaldehyde => Acetyl phosphate + H+ + Sulfite  (cytosol)
   Genes: EC960497_RS22025 or WP_001285909.1

9. Sulfate adenyltransferase, EC 2.7.7.4
   ATP + GTP + H2O + sulfate => 5-adenylyl sulfate(2-) + GDP + phosphate + Diphosphate  (cytosol)
   Genes: EC960497_RS09350 and (WP_000372108.1 or EC960497_RS09345)
   MetaNetX MNXR69878

10. Taurine dioxygenase, EC 1.14.11.17
   2-Oxoglutarate + O2 + Taurine => Aminoacetaldehyde + CO2 + H+ + Sulfite + Succinate  (cytosol)
   Genes: EC960497_RS21870
   MetaNetX MNXR69939

11. FMN-dependent monooxygenase taurine
   Reduced FMN + O2 + Taurine => Aminoacetaldehyde + FMN + H2O + H+ + Sulfite  (cytosol)
   Genes: WP_000055996.1 or EC960497_RS18945
   MetaNetX MNXR82821

12. AMP,sulfite:thioredoxin-disulfide oxidoreductase(adenosine-5-phosphosulfate-forming), EC 1.8.4.10
   H2O + Phosphoadenosine phosphosulfate + Reduced thioredoxin => AMP + 2 H+ + phosphate + Sulfite + Oxidized thioredoxin  (cytosol)
   Genes: EC960497_RS09290 and unknown gene
   MetaNetX MNXR81713

13. Thioredoxin reductase (EC 1.8.1.9)
   H+ + NADPH + Oxidized thioredoxin <=> NADP+ + Reduced thioredoxin  (cytosol)
   Genes: EC960497_RS19180 or WP_000537418.1
   MetaNetX MNXR84310

Subsystem: Sulfur metabolism